Vitamin B6 metabolism in Bifidobacterium dentium ATCC 27678
Subsystem of AGORA2 Bifidobacterium dentium ATCC 27678, a genome-scale metabolic model of Bifidobacterium dentium ATCC 27678, version 2.01. It holds 6 reactions and 6 genes.

- Glyceraldehyde 3-phosphate + L-glutamine + D-ribulose 5-phosphate(2-) -> L-glutamate + 3 H2O + H+ + phosphate + Pyridoxal 5-phosphate in the cytosol. Pyridoxine biosynthesis glutamine amidotransferase (EC 2.4.2.-), encoded by 6666666.58910.peg.1074 or 6666666.58910.peg.1075.
- L-glutamate + 2-Oxo-3-hydroxy-4-phosphobutanoate <-> 2-Oxoglutarate + O-Phospho-4-hydroxy-L-threonine in the cytosol. O-Phospho-4-hydroxy-L-threonine:2-oxoglutarate aminotransferase (EC 2.6.1.52), encoded by 473819.7.214.peg.
- H2O + O-Phospho-4-hydroxy-L-threonine -> 4-Hydroxy-L-threonine + phosphate in the cytosol. 4-Hydroxy-L-threonine synthase (EC 4.2.3.1), encoded by 6666666.58910.peg.1701.
- ATP + Pyridoxamine -> ADP + H+ + Pyridoxamine 5-phosphate in the cytosol. Pyridoxamine Kinase (EC 2.7.1.35), encoded by 6666666.58910.peg.2143.
- ATP + Pyridoxal -> ADP + H+ + Pyridoxal 5-phosphate in the cytosol. Pyridoxal Kinase (EC 2.7.1.35), encoded by 473819.7.2085_11.peg.
- ATP + Pyridoxine -> ADP + H+ + Pyridoxine 5-phosphate in the cytosol. Pyridoxine Kinase (EC 2.7.1.35), encoded by 6666666.58910.peg.2143.